Energy Metabolism in an organism or community that the file does not name
Subsystem of S_sonnei (behzadk/ParaGEM), a genome-scale metabolic model of an organism or community that the file does not name. It holds 4 reactions and 9 genes.
The model file names no subsystems; reactions are grouped by the subsystem or pathway that their identifiers have in BiGG, VMH, KEGG or MetaCyc, so a group may be only a fragment of its pathway.

- FADH2 + 2 NAD+ + Ferredoxin (reduced form 4:2) ⇌ FAD + 2 NADH + Ferredoxin (oxidized form 4:2) in the cytosol. NAD:FAD oxidoreductase, encoded by EFZ51871_1 and EFZ51872_1.
- Ferrocytochrome c C42H53FeN8O6S2 + Ferricytochrome c ⇌ Ferricytochrome b + Ferrocytochrome C in the cytosol. Cytochrome b Cytochrome c electron transfer, encoded by EFZ50455_1.
- Menaquinol 8 [cytosol] + 2 Ferricytochrome b [cytosol] → Menaquinone 8 [cytosol] + 2 H+ [periplasm] + 2 Ferrocytochrome c C42H53FeN8O6S2 [cytosol]. Cytochrome b Menaquinone oxidoreductase, encoded by EFZ54912_1.
- 2 H+ [cytosol] + H2 [cytosol] + Menaquinone 8 [cytosol] → Menaquinol 8 [cytosol] + 2 H+ [extracellular space]. Hydrogenase (menaquinone8: 2 protons), encoded by (EFZ53844_1 and EFZ53847_1) or (EFZ51243_1 and EFZ51244_1 and EFZ51245_1).